Lachnospiraceae_bacterium_JC7_SEED_model (LuisSoares/MMinte): Transport
Organism: Lachnospiraceae bacterium JC7
108 reactions and 139 genes.
The model file names no subsystems; reactions are grouped by the subsystem or pathway that their identifiers have in BiGG, VMH, KEGG or MetaCyc, so a group may be only a fragment of its pathway.

- H+ [extracellular_0] + Fumarate [extracellular_0] <=> H+ [cytosol_0] + Fumarate [cytosol_0]. Transport of dicarboxylates extracellular (EC 2.A.56.-.-), encoded by fig|1165092.3.peg.2674 or fig|1165092.3.peg.1485 or fig|1165092.3.peg.2025 or fig|1165092.3.peg.2677 or fig|1165092.3.peg.1574 or fig|1165092.3.peg.1297 or fig|1165092.3.peg.1243 or fig|1165092.3.peg.2469 or fig|1165092.3.peg.1036 or fig|1165092.3.peg.781.
- H+ [extracellular_0] + Nitrite [extracellular_0] <=> H+ [cytosol_0] + Nitrite [cytosol_0]. nitrite transport in via proton symport reversible, encoded by RefSeq.1165092.3.ALYD01000018.CDS.43223.43846.rev.
- H2O [cytosol_0] + ATP [cytosol_0] + Galactose [extracellular_0] => ADP [cytosol_0] + Phosphate [cytosol_0] + H+ [cytosol_0] + Galactose [cytosol_0]. D galactose transport via ABC system, encoded by fig|1165092.3.peg.1782 and (fig|1165092.3.peg.1072 or fig|1165092.3.peg.1783) and (fig|1165092.3.peg.1784 or fig|1165092.3.peg.1777).
- Succinate [extracellular_0] + H+ [extracellular_0] <=> Succinate [cytosol_0] + H+ [cytosol_0]. Transport of succinate extracellular (EC 2.A.56.-.-), encoded by fig|1165092.3.peg.2674 or fig|1165092.3.peg.1485 or fig|1165092.3.peg.2025 or fig|1165092.3.peg.2677 or fig|1165092.3.peg.1574 or fig|1165092.3.peg.1297 or fig|1165092.3.peg.1243 or fig|1165092.3.peg.2469 or fig|1165092.3.peg.1036 or fig|1165092.3.peg.781.
- H2O [cytosol_0] + ATP [cytosol_0] + L-methionine R-oxide [extracellular_0] => ADP [cytosol_0] + Phosphate [cytosol_0] + H+ [cytosol_0] + L-methionine R-oxide [cytosol_0]. L-methionine R-oxide transport via ABC system, encoded by (fig|1165092.3.peg.933 or fig|1165092.3.peg.1523) and (fig|1165092.3.peg.1524 or fig|1165092.3.peg.934) and unknown gene.
- H2O [cytosol_0] + ATP [cytosol_0] + Pb [cytosol_0] => ADP [cytosol_0] + Phosphate [cytosol_0] + H+ [cytosol_0] + Pb [extracellular_0]. Lead (Pb+2) ABC transporter, encoded by fig|1165092.3.peg.511 or fig|1165092.3.peg.1250.
- Glycine [extracellular_0] + H+ [extracellular_0] <=> Glycine [cytosol_0] + H+ [cytosol_0]. glycine transport in/out via proton symport (EC 2.A.3.1.-), encoded by RefSeq.1165092.3.ALYD01000019.CDS.4095.5753.rev.
- Glycine [extracellular_0] + Na+ [extracellular_0] <=> Glycine [cytosol_0] + Na+ [cytosol_0]. glycine reversible transport via sodium symport, encoded by fig|1165092.3.peg.2448 or fig|1165092.3.peg.904.
- H+ [extracellular_0] + ARSENOBETAINE [extracellular_0] <=> H+ [cytosol_0] + ARSENOBETAINE [cytosol_0]. arsenobetaine transport in via proton symport, encoded by fig|1165092.3.peg.1910 or fig|1165092.3.peg.1775.
- H2O [cytosol_0] + ATP [cytosol_0] + L-alanylglycine [extracellular_0] => ADP [cytosol_0] + Phosphate [cytosol_0] + H+ [cytosol_0] + L-alanylglycine [cytosol_0]. oligopeptide transporting ATPase (EC 3.6.3.23, 3.A.1.5.-), encoded by (fig|1165092.3.peg.419 or fig|1165092.3.peg.920) or (fig|1165092.3.peg.420 or fig|1165092.3.peg.921) or fig|1165092.3.peg.924.
- H2O [cytosol_0] + ATP [cytosol_0] + ala-L-Thr-L [extracellular_0] => ADP [cytosol_0] + Phosphate [cytosol_0] + H+ [cytosol_0] + ala-L-Thr-L [cytosol_0]. Dipeptide transport via ABC system (ala-thr) (EC 3.A.1.5.-), encoded by (fig|1165092.3.peg.419 or fig|1165092.3.peg.920) or (fig|1165092.3.peg.420 or fig|1165092.3.peg.921) or fig|1165092.3.peg.924.
- H2O [cytosol_0] + ATP [cytosol_0] + ala-L-glu-L [extracellular_0] => ADP [cytosol_0] + Phosphate [cytosol_0] + H+ [cytosol_0] + ala-L-glu-L [cytosol_0]. Dipeptide transport via ABC system (ala-glu) (EC 3.A.1.5.-), encoded by (fig|1165092.3.peg.419 or fig|1165092.3.peg.920) or (fig|1165092.3.peg.420 or fig|1165092.3.peg.921) or fig|1165092.3.peg.924.
- Phosphoenolpyruvate [cytosol_0] + Salicin [extracellular_0] <=> Pyruvate [cytosol_0] + Salicin-6P [cytosol_0]. salicin transport via PEP:Pyr PTS, encoded by unknown gene and (fig|1165092.3.peg.1953 or fig|1165092.3.peg.1769) and fig|1165092.3.peg.612 and (fig|1165092.3.peg.1953 or fig|1165092.3.peg.1769) and (fig|1165092.3.peg.1953 or fig|1165092.3.peg.1769).
- Phosphoenolpyruvate [cytosol_0] + GLUM [extracellular_0] <=> Pyruvate [cytosol_0] + D-Glucosamine phosphate [cytosol_0]. D-glucosamine transport via PEP:Pyr PTS, encoded by unknown gene and fig|1165092.3.peg.612.
- Phosphoenolpyruvate [cytosol_0] + D-Fructose [extracellular_0] <=> Pyruvate [cytosol_0] + D-fructose-1-phosphate [cytosol_0]. D-fructose transport via PEP:Pyr PTS, encoded by unknown gene and fig|1165092.3.peg.612 and (fig|1165092.3.peg.2277 or fig|1165092.3.peg.1215) and (fig|1165092.3.peg.2277 or fig|1165092.3.peg.1215) and (fig|1165092.3.peg.2277 or fig|1165092.3.peg.1215).
- Phosphoenolpyruvate [cytosol_0] + D-Mannitol [extracellular_0] <=> Pyruvate [cytosol_0] + D-mannitol-1-phosphate [cytosol_0]. mannitol transport via PEP:Pyr PTS, encoded by unknown genes and fig|1165092.3.peg.612 and unknown genes.
- Phosphoenolpyruvate [cytosol_0] + Maltose [extracellular_0] <=> Pyruvate [cytosol_0] + maltose-6-phosphate [cytosol_0]. maltose transport via PEP:Pyr PTS, encoded by unknown gene and fig|1165092.3.peg.612 and fig|1165092.3.peg.938 and fig|1165092.3.peg.938.
- Phosphoenolpyruvate [cytosol_0] + Sucrose [extracellular_0] <=> Pyruvate [cytosol_0] + 6-Phosphosucrose [cytosol_0]. sucrose transport via PEP:Pyr PTS, encoded by unknown gene and fig|1165092.3.peg.612 and fig|1165092.3.peg.614 and fig|1165092.3.peg.614.
- Phosphoenolpyruvate [cytosol_0] + Dulcose [extracellular_0] <=> Pyruvate [cytosol_0] + Galactitol 1-phosphate [cytosol_0]. Galactitol transport via PEP:Pyr PTS, encoded by unknown genes and fig|1165092.3.peg.612 and unknown genes.
- Phosphoenolpyruvate [cytosol_0] + N-Acetyl-D-glucosamine [extracellular_0] <=> Pyruvate [cytosol_0] + N-Acetyl-D-glucosamine 6-phosphate [cytosol_0]. N-Acetyl-D-glucosamine transport via PEP:Pyr PTS, encoded by unknown gene and fig|1165092.3.peg.1609 and fig|1165092.3.peg.612 and fig|1165092.3.peg.1609.
- Phosphoenolpyruvate [cytosol_0] + Ursin [extracellular_0] <=> Pyruvate [cytosol_0] + Arbutin-6P [cytosol_0]. arbutin transport via PEP:Pyr PTS, encoded by unknown gene and (fig|1165092.3.peg.1953 or fig|1165092.3.peg.1769) and fig|1165092.3.peg.612 and (fig|1165092.3.peg.1953 or fig|1165092.3.peg.1769) and (fig|1165092.3.peg.1953 or fig|1165092.3.peg.1769).
- Phosphoenolpyruvate [cytosol_0] + Sorbitol [extracellular_0] <=> Pyruvate [cytosol_0] + Sorbitol 6-phosphate [cytosol_0]. D-sorbitol transport via PEP:Pyr PTS, encoded by unknown gene and fig|1165092.3.peg.612 and unknown genes.
- Phosphoenolpyruvate [cytosol_0] + D-Mannose [extracellular_0] <=> Pyruvate [cytosol_0] + D-mannose-6-phosphate [cytosol_0]. D-mannose transport via PEP:Pyr PTS, encoded by fig|1165092.3.peg.2363 or (unknown gene and fig|1165092.3.peg.2365 and fig|1165092.3.peg.612 and fig|1165092.3.peg.2364 and fig|1165092.3.peg.2366).
- D-Glucose [extracellular_0] + Phosphoenolpyruvate [cytosol_0] <=> Pyruvate [cytosol_0] + D-glucose-6-phosphate [cytosol_0]. D glucose transport via PEP Pyr PTS, encoded by unknown genes and fig|1165092.3.peg.612 and unknown gene) or (fig|1165092.3.peg.938 and fig|1165092.3.peg.938).
- Phosphoenolpyruvate [cytosol_0] + TRHL [extracellular_0] <=> Pyruvate [cytosol_0] + Trehalose 6-phosphate [cytosol_0]. trehalose transport via PEP:Pyr PTS, encoded by unknown gene and fig|1165092.3.peg.1711 and fig|1165092.3.peg.612 and fig|1165092.3.peg.1711.
- L-Proline [extracellular_0] + Na+ [extracellular_0] <=> L-Proline [cytosol_0] + Na+ [cytosol_0]. NaProline L symporter, encoded by fig|1165092.3.peg.1404.
- H2O [cytosol_0] + ATP [cytosol_0] + Cd2+ [cytosol_0] => ADP [cytosol_0] + Phosphate [cytosol_0] + H+ [cytosol_0] + Cd2+ [extracellular_0]. Cadmium translocating P type ATPase (EC 3.6.3.3, 3.6.3.46, 3.A.3.-.-), encoded by fig|1165092.3.peg.511 or fig|1165092.3.peg.1250.
- H2O [cytosol_0] + ATP [cytosol_0] + Cbl [extracellular_0] => ADP [cytosol_0] + Phosphate [cytosol_0] + H+ [cytosol_0] + Cbl [cytosol_0]. Cob(1)alamin transport via ABC system (EC 3.6.3.33), encoded by unknown gene and fig|1165092.3.peg.2537 and (fig|1165092.3.peg.2536 or fig|1165092.3.peg.292) and fig|1165092.3.peg.2535.
- H2O [cytosol_0] + ATP [cytosol_0] + Glycerol-3-phosphate [extracellular_0] => ADP [cytosol_0] + Phosphate [cytosol_0] + H+ [cytosol_0] + Glycerol-3-phosphate [cytosol_0]. ATP phosphohydrolase glycerol 3 phosphate importing (EC 3.6.3.20, 7.6.2.j), encoded by fig|1165092.3.peg.2891.
- H2O [cytosol_0] => H2O [extracellular_0]. H2Ot5, encoded by unknown gene.
- L-Glutamate [extracellular_0] + Na+ [extracellular_0] <=> L-Glutamate [cytosol_0] + Na+ [cytosol_0]. Naglutamate symport, encoded by (fig|1165092.3.peg.718 or fig|1165092.3.peg.328 or fig|1165092.3.peg.1667 or fig|1165092.3.peg.1458) or fig|1165092.3.peg.657.
- L-Glutamate [extracellular_0] + H+ [extracellular_0] <=> L-Glutamate [cytosol_0] + H+ [cytosol_0]. GLUt2, encoded by fig|1165092.3.peg.718 or fig|1165092.3.peg.328 or fig|1165092.3.peg.1667 or fig|1165092.3.peg.1458.
- H2O [cytosol_0] + ATP [cytosol_0] + L-Leucine [extracellular_0] => ADP [cytosol_0] + Phosphate [cytosol_0] + H+ [cytosol_0] + L-Leucine [cytosol_0]. nonpolar amino acid transporting ATPase (EC 3.6.3.22), encoded by (fig|1165092.3.peg.10 or fig|1165092.3.peg.2722 or fig|1165092.3.peg.824 or fig|1165092.3.peg.1595) or (fig|1165092.3.peg.6 or fig|1165092.3.peg.1599 or fig|1165092.3.peg.828) or (fig|1165092.3.peg.826 or fig|1165092.3.peg.8 or fig|1165092.3.peg.2724 or fig|1165092.3.peg.1597) or (fig|1165092.3.peg.1596 or fig|1165092.3.peg.9 or fig|1165092.3.peg.825 or fig|1165092.3.peg.2723) or (fig|1165092.3.peg.1598 or fig|1165092.3.peg.827 or fig|1165092.3.peg.7).
- H+ [extracellular_0] + L-Leucine [extracellular_0] <=> H+ [cytosol_0] + L-Leucine [cytosol_0]. Branched chain amino acid:H+ symporter (Leucine), encoded by fig|1165092.3.peg.715 or fig|1165092.3.peg.2778.
- H+ [extracellular_0] + chromate [cytosol_0] <=> H+ [cytosol_0] + chromate [extracellular_0]. chromate transport out via proton antiport (EC 2.A.51.-.-), encoded by fig|1165092.3.peg.2317 or fig|1165092.3.peg.2661.
- H2O [cytosol_0] + ATP [cytosol_0] + Cys-Gly [extracellular_0] => ADP [cytosol_0] + Phosphate [cytosol_0] + H+ [cytosol_0] + Cys-Gly [cytosol_0]. oligopeptide transporting ATPase (EC 3.6.3.23, 3.A.1.5.-), encoded by (fig|1165092.3.peg.419 or fig|1165092.3.peg.920) or (fig|1165092.3.peg.420 or fig|1165092.3.peg.921) or fig|1165092.3.peg.924.
- NH3 [extracellular_0] <=> NH3 [cytosol_0]. Ammonia transport via diffusion, encoded by fig|1165092.3.peg.1542 or RefSeq.1165092.3.ALYD01000014.CDS.56112.57866.fwd.
- H2O [cytosol_0] + ATP [cytosol_0] + Fe2+ [extracellular_0] => ADP [cytosol_0] + Phosphate [cytosol_0] + H+ [cytosol_0] + Fe2+ [cytosol_0]. iron (II) transport via ABC system, encoded by fig|1165092.3.peg.2631 or fig|1165092.3.peg.507.
- H2O [cytosol_0] + ATP [cytosol_0] + Gly-Met [extracellular_0] => ADP [cytosol_0] + Phosphate [cytosol_0] + H+ [cytosol_0] + Gly-Met [cytosol_0]. oligopeptide transporting ATPase (EC 3.6.3.23, 3.A.1.5.-), encoded by (fig|1165092.3.peg.419 or fig|1165092.3.peg.920) or (fig|1165092.3.peg.420 or fig|1165092.3.peg.921) or fig|1165092.3.peg.924.
- H2O [cytosol_0] + ATP [cytosol_0] + Phosphate [extracellular_0] <=> ADP [cytosol_0] + 2 Phosphate [cytosol_0] + H+ [cytosol_0]. phosphate transporting ATPase (EC 3.6.3.27, 3.A.1.7.-, 7.3.2.1), encoded by (fig|1165092.3.peg.540 or fig|1165092.3.peg.911) and (fig|1165092.3.peg.542 or fig|1165092.3.peg.913) and (fig|1165092.3.peg.541 or fig|1165092.3.peg.912) and (fig|1165092.3.peg.543 or fig|1165092.3.peg.2037 or fig|1165092.3.peg.914 or fig|1165092.3.peg.1893).
- H2O [cytosol_0] + ATP [cytosol_0] + L-Methionine [extracellular_0] => ADP [cytosol_0] + Phosphate [cytosol_0] + L-Methionine [cytosol_0] + H+ [cytosol_0]. nonpolar amino acid transporting ATPase (EC 3.6.3.22), encoded by (fig|1165092.3.peg.933 or fig|1165092.3.peg.1523) and (fig|1165092.3.peg.1524 or fig|1165092.3.peg.934) and unknown gene.
- H2O [cytosol_0] + ATP [cytosol_0] + Zn2+ [extracellular_0] => ADP [cytosol_0] + Phosphate [cytosol_0] + Zn2+ [cytosol_0] + H+ [cytosol_0]. zinc transport via ABC system (EC 3.A.1.15.-, 7.2.2.s), encoded by fig|1165092.3.peg.284 and unknown genes.
- H2O [cytosol_0] + ATP [cytosol_0] + ala-L-asp-L [extracellular_0] => ADP [cytosol_0] + Phosphate [cytosol_0] + H+ [cytosol_0] + ala-L-asp-L [cytosol_0]. oligopeptide transporting ATPase (EC 3.6.3.23, 3.A.1.5.-), encoded by (fig|1165092.3.peg.419 or fig|1165092.3.peg.920) or (fig|1165092.3.peg.420 or fig|1165092.3.peg.921) or fig|1165092.3.peg.924.
- H+ [extracellular_0] + L-Isoleucine [extracellular_0] <=> H+ [cytosol_0] + L-Isoleucine [cytosol_0]. Branched chain amino acid:H+ symporter (Isoleucine), encoded by fig|1165092.3.peg.715 or fig|1165092.3.peg.2778.
- H+ [extracellular_0] + Melibiose [extracellular_0] <=> H+ [cytosol_0] + Melibiose [cytosol_0]. melibiose transport in via symport, encoded by fig|1165092.3.peg.1194.
- H2O [cytosol_0] + ATP [cytosol_0] + Taurine [extracellular_0] => ADP [cytosol_0] + Phosphate [cytosol_0] + H+ [cytosol_0] + Taurine [cytosol_0]. ATP phosphohydrolase taurine importing (EC 3.6.3.36, 3.A.1.17.-), encoded by fig|1165092.3.peg.1762.
- H2O [cytosol_0] + ATP [cytosol_0] + Gly-Phe [extracellular_0] => ADP [cytosol_0] + Phosphate [cytosol_0] + H+ [cytosol_0] + Gly-Phe [cytosol_0]. Gly-Phe ABC transporters (EC 3.A.1.5.-), encoded by (fig|1165092.3.peg.419 or fig|1165092.3.peg.920) or (fig|1165092.3.peg.420 or fig|1165092.3.peg.921) or fig|1165092.3.peg.924.
- H2O [cytosol_0] + ATP [cytosol_0] + D-Methionine [extracellular_0] => ADP [cytosol_0] + Phosphate [cytosol_0] + H+ [cytosol_0] + D-Methionine [cytosol_0]. D methionine transport via ABC system (EC 7.4.2.j), encoded by (fig|1165092.3.peg.933 or fig|1165092.3.peg.1523) and (fig|1165092.3.peg.1524 or fig|1165092.3.peg.934) and unknown gene.
- L-Alanine [extracellular_0] + H+ [extracellular_0] <=> L-Alanine [cytosol_0] + H+ [cytosol_0]. L-alanine transport in via proton symport, encoded by fig|1165092.3.peg.2480.
- H2O [cytosol_0] + ATP [cytosol_0] + Gly-Cys [extracellular_0] => ADP [cytosol_0] + Phosphate [cytosol_0] + H+ [cytosol_0] + Gly-Cys [cytosol_0]. Gly-Cys ABC transporters (EC 3.A.1.5.-), encoded by (fig|1165092.3.peg.419 or fig|1165092.3.peg.920) or (fig|1165092.3.peg.420 or fig|1165092.3.peg.921) or fig|1165092.3.peg.924.
- H2O [cytosol_0] + ATP [cytosol_0] + Gly-Gln [extracellular_0] => ADP [cytosol_0] + Phosphate [cytosol_0] + H+ [cytosol_0] + Gly-Gln [cytosol_0]. oligopeptide transporting ATPase (EC 3.6.3.23, 3.A.1.5.-), encoded by (fig|1165092.3.peg.419 or fig|1165092.3.peg.920) or (fig|1165092.3.peg.420 or fig|1165092.3.peg.921) or fig|1165092.3.peg.924.
- H+ [extracellular_0] + Riboflavin [extracellular_0] <=> H+ [cytosol_0] + Riboflavin [cytosol_0]. riboflavin transport in via proton symport, encoded by fig|1165092.3.peg.849.
- H2O [cytosol_0] + ATP [cytosol_0] + L-Cysteine [extracellular_0] => ADP [cytosol_0] + Phosphate [cytosol_0] + H+ [cytosol_0] + L-Cysteine [cytosol_0]. ATP phosphohydrolase polar amino acid importing (EC 3.6.3.21), encoded by fig|1165092.3.peg.902.
- H2O [cytosol_0] + ATP [cytosol_0] + L-Arabinose [extracellular_0] => ADP [cytosol_0] + Phosphate [cytosol_0] + H+ [cytosol_0] + L-Arabinose [cytosol_0]. L arabinose transport via ABC system, encoded by ((fig|1165092.3.peg.327 or fig|1165092.3.peg.843 or fig|1165092.3.peg.487) and (fig|1165092.3.peg.489 or fig|1165092.3.peg.845) and (fig|1165092.3.peg.488 or fig|1165092.3.peg.1919 or fig|1165092.3.peg.325 or fig|1165092.3.peg.844)) or fig|1165092.3.peg.1118.
- H2O [cytosol_0] + ATP [cytosol_0] + Amylotriose [extracellular_0] => ADP [cytosol_0] + Phosphate [cytosol_0] + H+ [cytosol_0] + Amylotriose [cytosol_0]. ATP phosphohydrolase disaccharide importing (EC 3.6.3.18), encoded by fig|1165092.3.peg.2030 and unknown genes and fig|1165092.3.peg.2029.
- H2O [cytosol_0] + ATP [cytosol_0] + Vitamin B12r [extracellular_0] => ADP [cytosol_0] + Phosphate [cytosol_0] + H+ [cytosol_0] + Vitamin B12r [cytosol_0]. ATP phosphohydrolase vitamin B12 importing (EC 3.6.3.33), encoded by fig|1165092.3.peg.2537 and (fig|1165092.3.peg.2536 or fig|1165092.3.peg.292) and fig|1165092.3.peg.2535.
- H+ [extracellular_0] + D-Alanine [extracellular_0] <=> H+ [cytosol_0] + D-Alanine [cytosol_0]. D alanine transport via proton symport (EC 2.A.3.1.-), encoded by fig|1165092.3.peg.2480.
- H2O [cytosol_0] + ATP [cytosol_0] + Thyminose [extracellular_0] => ADP [cytosol_0] + Phosphate [cytosol_0] + H+ [cytosol_0] + Thyminose [cytosol_0]. monosaccharide transporting ATPase (EC 3.6.3.17), encoded by unknown gene and (fig|1165092.3.peg.2629 or fig|1165092.3.peg.60 or fig|1165092.3.peg.1051) and (fig|1165092.3.peg.2458 or fig|1165092.3.peg.1071) and unknown gene.
- H2O [cytosol_0] + ATP [cytosol_0] + Maltose [extracellular_0] => ADP [cytosol_0] + Phosphate [cytosol_0] + H+ [cytosol_0] + Maltose [cytosol_0]. Maltose-ABC transport (EC 3.6.3.18, 3.6.3.19, 3.A.1.1.-), encoded by ((fig|1165092.3.peg.327 or fig|1165092.3.peg.843 or fig|1165092.3.peg.487) and (fig|1165092.3.peg.489 or fig|1165092.3.peg.845) and (fig|1165092.3.peg.488 or fig|1165092.3.peg.1919 or fig|1165092.3.peg.325 or fig|1165092.3.peg.844)) or fig|1165092.3.peg.1118 or (fig|1165092.3.peg.2030 and unknown gene and fig|1165092.3.peg.2029).
- Arsenate [cytosol_0] => Arsenate [extracellular_0]. Arsenate transporter, encoded by fig|1165092.3.peg.1928.
- Formate [extracellular_0] + H+ [extracellular_0] <=> Formate [cytosol_0] + H+ [cytosol_0]. formate transport in via proton symport, encoded by RefSeq.1165092.3.ALYD01000018.CDS.43223.43846.rev or fig|1165092.3.peg.1764.
- H2O [cytosol_0] + ATP [cytosol_0] + Gly-Tyr [extracellular_0] => ADP [cytosol_0] + Phosphate [cytosol_0] + H+ [cytosol_0] + Gly-Tyr [cytosol_0]. Gly-Try ABC transporters (EC 3.A.1.5.-), encoded by (fig|1165092.3.peg.419 or fig|1165092.3.peg.920) or (fig|1165092.3.peg.420 or fig|1165092.3.peg.921) or fig|1165092.3.peg.924.
- H2O [cytosol_0] + ATP [cytosol_0] + fe3 [extracellular_0] => ADP [cytosol_0] + Phosphate [cytosol_0] + H+ [cytosol_0] + fe3 [cytosol_0]. ATP phosphohydrolase ferric ion transporting (EC 3.6.3.30, 7.2.2.e), encoded by unknown gene.
- H+ [cytosol_0] + Na+ [extracellular_0] <=> H+ [extracellular_0] + Na+ [cytosol_0]. Proton sodium antiport, encoded by (RefSeq.1165092.3.ALYD01000010.CDS.107.1438.rev or RefSeq.1165092.3.ALYD01000031.CDS.32222.33826.rev or fig|1165092.3.peg.2311) or (unknown gene and (RefSeq.1165092.3.ALYD01000010.CDS.107.1438.rev or RefSeq.1165092.3.ALYD01000031.CDS.32222.33826.rev or fig|1165092.3.peg.2311)).
- H+ [extracellular_0] + BET [extracellular_0] <=> H+ [cytosol_0] + BET [cytosol_0]. Glycine betaine transport via proton symport reversible (EC 2.A.1.6.-), encoded by RefSeq.1165092.3.ALYD01000019.CDS.4095.5753.rev or (fig|1165092.3.peg.1910 or fig|1165092.3.peg.1775).
- Mn2+ [extracellular_0] + H+ [extracellular_0] => Mn2+ [cytosol_0] + H+ [cytosol_0]. manganese transport in via proton symport (EC 2.A.55.-.-), encoded by fig|1165092.3.peg.3049.
- Co2+ [cytosol_0] <=> Co2+ [extracellular_0]. cobalt transport in/out via permease (no H+), encoded by fig|1165092.3.peg.2229.
- H2O [cytosol_0] + ATP [cytosol_0] + L-Methionine S-oxide [extracellular_0] => ADP [cytosol_0] + Phosphate [cytosol_0] + H+ [cytosol_0] + L-Methionine S-oxide [cytosol_0]. L-methionine S-oxide transport via ABC system, encoded by (fig|1165092.3.peg.933 or fig|1165092.3.peg.1523) and (fig|1165092.3.peg.1524 or fig|1165092.3.peg.934) and unknown gene.
- Cl- [cytosol_0] <=> Cl- [extracellular_0]. chlorideion transport out via diffusion, encoded by fig|1165092.3.peg.618.
- H2O [cytosol_0] + ATP [cytosol_0] + Hg2+ [cytosol_0] => ADP [cytosol_0] + Phosphate [cytosol_0] + H+ [cytosol_0] + Hg2+ [extracellular_0]. Mercury (Hg+2) ABC transporter, encoded by fig|1165092.3.peg.511 or fig|1165092.3.peg.1250.
- H2O [cytosol_0] + ATP [cytosol_0] + Ala-Leu [extracellular_0] => ADP [cytosol_0] + Phosphate [cytosol_0] + H+ [cytosol_0] + Ala-Leu [cytosol_0]. oligopeptide transporting ATPase (EC 3.6.3.23, 3.A.1.5.-), encoded by (fig|1165092.3.peg.419 or fig|1165092.3.peg.920) or (fig|1165092.3.peg.420 or fig|1165092.3.peg.921) or fig|1165092.3.peg.924.
- H2O [cytosol_0] + ATP [cytosol_0] + Nitrate [extracellular_0] => ADP [cytosol_0] + Phosphate [cytosol_0] + H+ [cytosol_0] + Nitrate [cytosol_0]. nitrate transporting ATPase (EC 3.6.3.26, 7.3.2.e), encoded by fig|1165092.3.peg.1762.
- H2O [cytosol_0] + ATP [cytosol_0] + gly-asp-L [extracellular_0] => ADP [cytosol_0] + Phosphate [cytosol_0] + H+ [cytosol_0] + gly-asp-L [cytosol_0]. oligopeptide transporting ATPase (EC 3.6.3.23), encoded by (fig|1165092.3.peg.419 or fig|1165092.3.peg.920) or (fig|1165092.3.peg.420 or fig|1165092.3.peg.921) or fig|1165092.3.peg.924.
- Phosphate [extracellular_0] + 3 Na+ [extracellular_0] <=> Phosphate [cytosol_0] + 3 Na+ [cytosol_0]. phosphate transport inout via three Na symporter (EC 2.A.58.-.-), encoded by fig|1165092.3.peg.1668 or fig|1165092.3.peg.2785.
- H+ [extracellular_0] + HYXN [extracellular_0] <=> H+ [cytosol_0] + HYXN [cytosol_0]. Hypoxanthine ion-coupled transport, encoded by fig|1165092.3.peg.2393.
- H2O [cytosol_0] + ATP [cytosol_0] + gly-pro-L [extracellular_0] => ADP [cytosol_0] + Phosphate [cytosol_0] + H+ [cytosol_0] + gly-pro-L [cytosol_0]. Dipeptide transport via ABC system (gly-pro-L) (EC 3.A.1.5.-), encoded by (fig|1165092.3.peg.419 or fig|1165092.3.peg.920) or (fig|1165092.3.peg.420 or fig|1165092.3.peg.921) or fig|1165092.3.peg.924.
- H2O [cytosol_0] + ATP [cytosol_0] + Maltohexaose [extracellular_0] => ADP [cytosol_0] + Phosphate [cytosol_0] + H+ [cytosol_0] + Maltohexaose [cytosol_0]. maltohexaose transport via ABC system, encoded by fig|1165092.3.peg.2030 or fig|1165092.3.peg.2029.
- H2O [cytosol_0] + ATP [cytosol_0] + Gly-Leu [extracellular_0] => ADP [cytosol_0] + Phosphate [cytosol_0] + H+ [cytosol_0] + Gly-Leu [cytosol_0]. Gly-Leu ABC transporters (EC 3.A.1.5.-), encoded by (fig|1165092.3.peg.419 or fig|1165092.3.peg.920) or (fig|1165092.3.peg.420 or fig|1165092.3.peg.921) or fig|1165092.3.peg.924.
- H2O [cytosol_0] + ATP [cytosol_0] + L-Isoleucine [extracellular_0] => ADP [cytosol_0] + Phosphate [cytosol_0] + H+ [cytosol_0] + L-Isoleucine [cytosol_0]. nonpolar amino acid transporting ATPase (EC 3.6.3.22), encoded by (fig|1165092.3.peg.10 or fig|1165092.3.peg.2722 or fig|1165092.3.peg.824 or fig|1165092.3.peg.1595) or (fig|1165092.3.peg.6 or fig|1165092.3.peg.1599 or fig|1165092.3.peg.828) or (fig|1165092.3.peg.826 or fig|1165092.3.peg.8 or fig|1165092.3.peg.2724 or fig|1165092.3.peg.1597) or (fig|1165092.3.peg.1596 or fig|1165092.3.peg.9 or fig|1165092.3.peg.825 or fig|1165092.3.peg.2723) or (fig|1165092.3.peg.1598 or fig|1165092.3.peg.827 or fig|1165092.3.peg.7).
- H2O [cytosol_0] + ATP [cytosol_0] + BIOT [extracellular_0] => ADP [cytosol_0] + Phosphate [cytosol_0] + H+ [cytosol_0] + BIOT [cytosol_0]. Biotin ABC transporter, encoded by fig|1165092.3.peg.1890.
- H+ [extracellular_0] + K+ [cytosol_0] <=> H+ [cytosol_0] + K+ [extracellular_0]. potassium transport out via proton antiport (EC 2.A.37.-.-), encoded by fig|1165092.3.peg.713 or (fig|1165092.3.peg.1080 or fig|1165092.3.peg.83) or (fig|1165092.3.peg.84 or fig|1165092.3.peg.1079 or fig|1165092.3.peg.712).
- O2 [extracellular_0] <=> O2 [cytosol_0]. O2 transport via diffusion, encoded by unknown gene.
- H2O [cytosol_0] + ATP [cytosol_0] + Vitamin B12 [extracellular_0] => ADP [cytosol_0] + Phosphate [cytosol_0] + H+ [cytosol_0] + Vitamin B12 [cytosol_0]. Vitamin ABC transport, encoded by fig|1165092.3.peg.2537 and (fig|1165092.3.peg.2536 or fig|1165092.3.peg.292) and fig|1165092.3.peg.2535.
- H+ [extracellular_0] + Choline [extracellular_0] <=> H+ [cytosol_0] + Choline [cytosol_0]. choline transport via proton symport, encoded by RefSeq.1165092.3.ALYD01000019.CDS.4095.5753.rev.
- H2O [cytosol_0] + ATP [cytosol_0] + gly-glu-L [extracellular_0] => ADP [cytosol_0] + Phosphate [cytosol_0] + H+ [cytosol_0] + gly-glu-L [cytosol_0]. Dipeptide transport via ABC system (gly-glu), encoded by (fig|1165092.3.peg.419 or fig|1165092.3.peg.920) or (fig|1165092.3.peg.420 or fig|1165092.3.peg.921) or fig|1165092.3.peg.924.
- H+ [extracellular_0] + L-Valine [extracellular_0] <=> H+ [cytosol_0] + L-Valine [cytosol_0]. L-valine transport in via proton symport, encoded by fig|1165092.3.peg.715 or fig|1165092.3.peg.2778.
- H2O [cytosol_0] + ATP [cytosol_0] + Ala-Gln [extracellular_0] => ADP [cytosol_0] + Phosphate [cytosol_0] + H+ [cytosol_0] + Ala-Gln [cytosol_0]. oligopeptide transporting ATPase (EC 3.6.3.23, 3.A.1.5.-), encoded by (fig|1165092.3.peg.419 or fig|1165092.3.peg.920) or (fig|1165092.3.peg.420 or fig|1165092.3.peg.921) or fig|1165092.3.peg.924.
- H+ [extracellular_0] + Uracil [extracellular_0] <=> H+ [cytosol_0] + Uracil [cytosol_0]. Uracil permease (EC 2.A.40.-.-), encoded by fig|1165092.3.peg.2425.
- H2O [cytosol_0] + ATP [cytosol_0] + L-Glutamine [extracellular_0] => ADP [cytosol_0] + Phosphate [cytosol_0] + L-Glutamine [cytosol_0] + H+ [cytosol_0]. ATP phosphohydrolase polar amino acid importing (EC 3.6.3.21, 7.4.2.1), encoded by fig|1165092.3.peg.2211 and unknown gene and (fig|1165092.3.peg.969 or fig|1165092.3.peg.806).
- H2O [cytosol_0] + ATP [cytosol_0] + met-L-ala-L [extracellular_0] => ADP [cytosol_0] + Phosphate [cytosol_0] + H+ [cytosol_0] + met-L-ala-L [cytosol_0]. Dipeptide transport via ABC system (met-ala) (EC 3.A.1.5.-), encoded by (fig|1165092.3.peg.419 or fig|1165092.3.peg.920) or (fig|1165092.3.peg.420 or fig|1165092.3.peg.921) or fig|1165092.3.peg.924.
- H2O [cytosol_0] + ATP [cytosol_0] + L-Valine [extracellular_0] => ADP [cytosol_0] + Phosphate [cytosol_0] + H+ [cytosol_0] + L-Valine [cytosol_0]. nonpolar amino acid transporting ATPase (EC 3.6.3.22), encoded by (fig|1165092.3.peg.10 or fig|1165092.3.peg.2722 or fig|1165092.3.peg.824 or fig|1165092.3.peg.1595) or (fig|1165092.3.peg.6 or fig|1165092.3.peg.1599 or fig|1165092.3.peg.828) or (fig|1165092.3.peg.826 or fig|1165092.3.peg.8 or fig|1165092.3.peg.2724 or fig|1165092.3.peg.1597) or (fig|1165092.3.peg.1596 or fig|1165092.3.peg.9 or fig|1165092.3.peg.825 or fig|1165092.3.peg.2723) or (fig|1165092.3.peg.1598 or fig|1165092.3.peg.827 or fig|1165092.3.peg.7).
- H2O [cytosol_0] + ATP [cytosol_0] + gly-asn-L [extracellular_0] => ADP [cytosol_0] + Phosphate [cytosol_0] + H+ [cytosol_0] + gly-asn-L [cytosol_0]. Dipeptide transport via ABC system (gly-asn) (EC 3.A.1.5.-), encoded by (fig|1165092.3.peg.419 or fig|1165092.3.peg.920) or (fig|1165092.3.peg.420 or fig|1165092.3.peg.921) or fig|1165092.3.peg.924.
- K+ [extracellular_0] <=> K+ [cytosol_0]. Potassium uptake (EC 1.A.1.-.-), encoded by fig|1165092.3.peg.956 or fig|1165092.3.peg.2062.
- H2O [cytosol_0] + ATP [cytosol_0] + Ala-His [extracellular_0] => ADP [cytosol_0] + Phosphate [cytosol_0] + H+ [cytosol_0] + Ala-His [cytosol_0]. oligopeptide transporting ATPase (EC 3.6.3.23, 3.A.1.5.-), encoded by (fig|1165092.3.peg.419 or fig|1165092.3.peg.920) or (fig|1165092.3.peg.420 or fig|1165092.3.peg.921) or fig|1165092.3.peg.924.
- CO2 [extracellular_0] <=> CO2 [cytosol_0]. CO2 transporter via diffusion, encoded by unknown gene.
- H2O [cytosol_0] + ATP [cytosol_0] + D-Glucose [extracellular_0] => ADP [cytosol_0] + Phosphate [cytosol_0] + D-Glucose [cytosol_0] + H+ [cytosol_0]. D-Glucose-ABC transport (EC 7.5.2.-), encoded by ((fig|1165092.3.peg.327 or fig|1165092.3.peg.843 or fig|1165092.3.peg.487) and (fig|1165092.3.peg.489 or fig|1165092.3.peg.845) and (fig|1165092.3.peg.488 or fig|1165092.3.peg.1919 or fig|1165092.3.peg.325 or fig|1165092.3.peg.844)) or fig|1165092.3.peg.1118.
- H+ [extracellular_0] + Sulfate [extracellular_0] => H+ [cytosol_0] + Sulfate [cytosol_0]. sulfate transport in via proton symport (EC 2.A.53.-.-), encoded by unknown gene.
- H+ [extracellular_0] + Thiamine phosphate [extracellular_0] => H+ [cytosol_0] + Thiamine phosphate [cytosol_0]. Trimetaphosphate transport in via proton symport, encoded by unknown gene.
- H+ [extracellular_0] + Folate [extracellular_0] => H+ [cytosol_0] + Folate [cytosol_0]. folate transport via proton simport, encoded by unknown gene.
- Niacin [extracellular_0] => Niacin [cytosol_0]. Nicotinate transport Plasma membrane, encoded by unknown gene.
- Heme [extracellular_0] + H2O [cytosol_0] + ATP [cytosol_0] => H+ [cytosol_0] + Heme [cytosol_0] + Phosphate [cytosol_0] + ADP [cytosol_0]. Heme transport via ABC system, encoded by unknown gene.
- H+ [cytosol_0] + Ca2+ [extracellular_0] => H+ [extracellular_0] + Ca2+ [cytosol_0]. calcium transport in/out via proton antiporter (EC 2.A.19.-.-), encoded by unknown gene.
- H2O [cytosol_0] + ATP [cytosol_0] + Cu2+ [extracellular_0] => ADP [cytosol_0] + Phosphate [cytosol_0] + Cu2+ [cytosol_0] + H+ [cytosol_0]. Copper transport via ABC system, encoded by fig|1165092.3.peg.511 or fig|1165092.3.peg.1250.
- H2O [cytosol_0] + ATP [cytosol_0] + Cu2+ [cytosol_0] => ADP [cytosol_0] + Phosphate [cytosol_0] + Cu2+ [extracellular_0] + H+ [cytosol_0]. Copper transporting ATPase (EC 3.6.3.-, 3.6.3.4, 3.A.3.-.-), encoded by fig|1165092.3.peg.511 or fig|1165092.3.peg.1250.
- H2O [cytosol_0] + ATP [cytosol_0] + Mg [extracellular_0] => ADP [cytosol_0] + Phosphate [cytosol_0] + H+ [cytosol_0] + Mg [cytosol_0]. Mg2 importing ATPase (EC 3.6.3.2, 7.2.2.m), encoded by unknown gene.
- Mg [cytosol_0] <=> Mg [extracellular_0]. magnesium transport in/out via permease (no H+) (EC 1.A.35.-.-), encoded by fig|1165092.3.peg.2229.
- H2O [cytosol_0] + ATP [cytosol_0] + D-Ribose [extracellular_0] => ADP [cytosol_0] + Phosphate [cytosol_0] + H+ [cytosol_0] + D-Ribose [cytosol_0]. monosaccharide transporting ATPase (EC 3.6.3.17), encoded by unknown gene and (fig|1165092.3.peg.2629 or fig|1165092.3.peg.60 or fig|1165092.3.peg.1051) and (fig|1165092.3.peg.2458 or fig|1165092.3.peg.1071) and unknown gene.
- H2O [cytosol_0] + ATP [cytosol_0] + D-Ribose [cytosol_0] => ADP [cytosol_0] + Phosphate [cytosol_0] + H+ [cytosol_0] + D-Ribose [extracellular_0]. D-ribose transport out via ABC system (EC 3.A.1.2.-), encoded by unknown gene and (fig|1165092.3.peg.2629 or fig|1165092.3.peg.60 or fig|1165092.3.peg.1051) and (fig|1165092.3.peg.2458 or fig|1165092.3.peg.1071) and unknown gene.